SRR9274897.asm1 (Gibbons-Lab/2021_microbiome_course_data): Tyrosine, Tryptophan, and Phenylalanine Metabolism
Organism: an organism or community that the file does not name
21 reactions and 26 genes.
The model file names no subsystems; reactions are grouped by the subsystem or pathway that their identifiers have in BiGG, VMH, KEGG or MetaCyc, so a group may be only a fragment of its pathway.

reaction | equation | compartment | EC | gene rule | PMID
3-deoxy-D-arabino-heptulosonate 7-phosphate synthetase | D-Erythrose 4-phosphate + H2O + Phosphoenolpyruvate → 2-Dehydro-3-deoxy-D-arabino-heptonate 7-phosphate + Phosphate | cytosol | 2.5.1.54 | k141_173_20 | -
3-dehydroquinate synthase | 2-Dehydro-3-deoxy-D-arabino-heptonate 7-phosphate → 3-Dehydroquinate + Phosphate | cytosol | 4.2.3.4 | k141_131_25 | -
3-dehydroquinate dehydratase, irreversible | 3-Dehydroquinate → 3-Dehydroshikimate + H2O | cytosol | 4.2.1.10 | k141_131_25 or k141_163_24 or k141_167_115 | -
Shikimate dehydrogenase | 3-Dehydroshikimate + H+ + NADPH ⇌ NADP+ + Shikimate | cytosol | 1.1.1.25, 1.1.1.282 | k141_131_25 or k141_59_46 | -
Shikimate kinase | ATP + Shikimate → ADP + H+ + Shikimate 5-phosphate | cytosol | 2.7.1.71 | k141_131_25 or k141_170_147 | -
3-phosphoshikimate 1-carboxyvinyltransferase | Phosphoenolpyruvate + Shikimate 5-phosphate ⇌ 5-O-(1-Carboxyvinyl)-3-phosphoshikimate + Phosphate | cytosol | 2.5.1.19 | k141_131_25 or k141_131_56 | -
Chorismate synthase | 5-O-(1-Carboxyvinyl)-3-phosphoshikimate → Chorismate + Phosphate | cytosol | 4.2.3.5 | k141_139_101 | -
Anthranilate synthase | Chorismate + L-Glutamine → Anthranilate + L-Glutamate + H+ + Pyruvate | cytosol | 4.1.3.27 | k141_168_33 or k141_168_34 or k141_168_35 or (k141_168_33 and k141_168_34) or (k141_168_33 and k141_168_35) | -
Anthranilate phosphoribosyltransferase | Anthranilate + 5-Phospho-alpha-D-ribose 1-diphosphate → Diphosphate + N-(5-Phospho-D-ribosyl)anthranilate | cytosol | 2.4.2.18 | k141_168_33 or k141_168_35 | -
Phosphoribosylanthranilate isomerase (irreversible) | N-(5-Phospho-D-ribosyl)anthranilate → 1-(2-Carboxyphenylamino)-1-deoxy-D-ribulose 5-phosphate | cytosol | 5.3.1.24 | k141_168_37 or k141_56_30 | -
Indole-3-glycerol-phosphate synthase | 1-(2-Carboxyphenylamino)-1-deoxy-D-ribulose 5-phosphate + H+ → C'-(3-Indolyl)-glycerol 3-phosphate + CO2 + H2O | cytosol | 4.1.1.48 | k141_168_34 or k141_168_36 or k141_168_37 | -
Tryptophan synthase (indoleglycerol phosphate) | C'-(3-Indolyl)-glycerol 3-phosphate + L-Serine → Glyceraldehyde 3-phosphate + H2O + L-Tryptophan | cytosol | 4.2.1.20 | k141_168_32 or k141_168_38 or (k141_167_84 and k141_168_38) or (k141_168_32 and k141_168_38) or (k141_167_84 and k141_168_32 and k141_168_38) | -
Tryptophanase (L-tryptophan) | H2O + L-Tryptophan ⇌ Indole + Ammonium + Pyruvate | cytosol | 4.1.99.1 | k141_92_87 | -
Tryptophan synthase (indole) | Indole + L-Serine → H2O + L-Tryptophan | cytosol | 4.2.1.122, 4.2.1.20 | k141_167_84 or k141_168_32 or (k141_168_32 and k141_168_38) | -
Tryptophan synthase (indoleglycerol phosphate) | C'-(3-Indolyl)-glycerol 3-phosphate → Glyceraldehyde 3-phosphate + Indole | cytosol | 4.1.2.8, 4.2.1.20 | k141_168_32 or k141_168_38 or (k141_168_32 and k141_168_38) | -
Phenylalanine transaminase | 2-Oxoglutarate + L-Phenylalanine ⇌ L-Glutamate + Phenylpyruvate | cytosol | 2.6.1.1, 2.6.1.5, 2.6.1.57, 2.6.1.9 | k141_105_19 or k141_124_12 or k141_167_129 or k141_170_116 or k141_37_43 or k141_59_9 or (k141_170_116 and k141_37_43) | -
Tyrosine transaminase | 2-Oxoglutarate + L-Tyrosine ⇌ 3-(4-Hydroxyphenyl)pyruvate + L-Glutamate | cytosol | 2.6.1.1, 2.6.1.5, 2.6.1.57, 2.6.1.9 | k141_105_19 or k141_124_12 or k141_167_129 or k141_170_116 or k141_37_43 or k141_59_9 or (k141_170_116 and k141_37_43) | -
Tyrosine transaminase  irreversible | 3-(4-Hydroxyphenyl)pyruvate + L-Glutamate → 2-Oxoglutarate + L-Tyrosine | cytosol | 2.6.1.1, 2.6.1.5, 2.6.1.57, 2.6.1.9 | k141_124_12 | -
Chorismate mutase | Chorismate → Prephenate | cytosol | 5.4.99.5 | k141_173_19 or k141_173_20 or k141_173_22 | -
Prephenate dehydrogenase | NAD+ + Prephenate → 3-(4-Hydroxyphenyl)pyruvate + CO2 + NADH | cytosol | 1.3.1.12 | k141_173_19 | -
Prephenate dehydratase | H+ + Prephenate → CO2 + H2O + Phenylpyruvate | cytosol | 4.2.1.51, 4.2.1.91 | k141_173_22 | -